One subsystem of ecoli1 (iGEM-IISERP/Dry-Lab-2021), a genome-scale metabolic model of Escherichia coli str. K-12 substr. MG1655: 9 reactions and 13 genes.

reaction | equation | compartment | EC | gene rule | PMID
Alanine racemase | L-Alanine <-> D-Alanine | cytosol | 5.1.1.1 | dadX or alr | -
D-Amino acid dehydrogenase | H2O + D-Alanine + Flavin adenine dinucleotide oxidized -> Flavin adenine dinucleotide reduced + Ammonium + Pyruvate | cytosol | 1.4.99.1 | dadA | -
L-alanine transaminase | 2-Oxoglutarate + L-Alanine <-> L-Glutamate + Pyruvate | cytosol | 2.6.1.2 | alaA or alaC | -
Aspartate transaminase | 2-Oxoglutarate + L-Aspartate <-> L-Glutamate + Oxaloacetate | cytosol | 2.6.1.1 | aspC or tyrB | -
L-asparaginase | H2O + L-Asparagine -> Ammonium + L-Aspartate | periplasm | 3.5.1.1, 3.5.1.38, 3.5.5.4 | ansB | -
L-aspartase | L-Aspartate -> Ammonium + Fumarate | cytosol | 4.3.1.1 | aspA | -
L-asparaginase | H2O + L-Asparagine -> L-Aspartate + Ammonium | cytosol | 3.5.1.1, 3.5.1.38, 3.5.5.4 | ansA or iaaA | -
Asparagine synthetase | L-Aspartate + Ammonium + ATP -> H+ + Diphosphate + AMP + L-Asparagine | cytosol | 6.3.1.1, 6.3.5.4 | asnA or asnB | -
Asparagine synthase (glutamine-hydrolysing) | L-Aspartate + ATP + L-Glutamine + H2O -> H+ + Diphosphate + L-Glutamate + AMP + L-Asparagine | cytosol | 6.3.5.4 | asnB | -

Genes: dadX, alr, alaA, alaC, aspC, tyrB, aspA, ansA, iaaA, asnA, asnB, ansB, dadA

Subsystem: Alanine and Aspartate Metabolism